Clostridium asparagiforme DSM 15981 (cgj-tang/MAMBO_MCMC_run): Cofactor and Prosthetic Group Biosynthesis
Organism: [Clostridium] asparagiforme DSM 15981
59 reactions and 59 genes.
The model file names no subsystems; reactions are grouped by the subsystem or pathway that their identifiers have in BiGG, VMH, KEGG or MetaCyc, so a group may be only a fragment of its pathway.

reaction | equation | compartment | EC | gene rule | PMID
ACPS1: acyl-carrier protein synthase | apoprotein + Coenzyme A => acyl carrier protein + proton + adenosine 3',5'-bismonophosphate(4-) | cytosol | 2.7.8.7 | 0000000.0.peg.4763 | -
ADCS: 4-amino-4-deoxychorismate synthase | chorismate + L-glutamine => 4-amino-4-deoxychorismate + L-glutamate(1-) | cytosol | 2.6.1.85 | 0000000.0.peg.43 | -
DHFS: dihydrofolate synthase | ATP + Dihydropteroate + L-glutamate(1-) => ADP + 7,8-Dihydrofolate + proton + hydrogenphosphate | cytosol | 6.3.2.12 | 0000000.0.peg.4803 | -
DHFR: dihydrofolate reductase | 7,8-Dihydrofolate + proton + Nicotinamide adenine dinucleotide phosphate - reduced <=> Nicotinamide adenine dinucleotide phosphate + 5,6,7,8-Tetrahydrofolate | cytosol | 1.5.1.3 | 0000000.0.peg.1443 or 0000000.0.peg.4822 | -
GLUTRS: Glutamyl-tRNA synthetase | ATP + L-glutamate(1-) + tRNA (Glu) => AMP + L-Glutamyl-tRNA(Glu) + Diphosphate | cytosol | 6.1.1.17 | 0000000.0.peg.2078 | -
GLUTRR: glutamyl-tRNA reductase | L-Glutamyl-tRNA(Glu) + proton + Nicotinamide adenine dinucleotide phosphate - reduced => L-Glutamate 1-semialdehyde + Nicotinamide adenine dinucleotide phosphate + tRNA (Glu) | cytosol | 1.2.1.70 | 0000000.0.peg.5044 | -
G1SAT: glutamate-1-semialdehyde aminotransferase | L-Glutamate 1-semialdehyde <=> 5-Amino-4-oxopentanoate | cytosol | 5.4.3.8 | 0000000.0.peg.5039 | -
PPBNGS: porphobilinogen synthase | 2 5-Amino-4-oxopentanoate => 2 Water + proton + Porphobilinogen | cytosol | 4.2.1.24 | 0000000.0.peg.5038 | -
HMBS: hydroxymethylbilane synthase | Water + 4 Porphobilinogen => Hydroxymethylbilane + 4 Ammonium | cytosol | 4.3.1.8 | 0000000.0.peg.5041 | -
UPP3S: uroporphyrinogen-III synthase | Hydroxymethylbilane => Water + Uroporphyrinogen III | cytosol | 4.2.1.75 | 0000000.0.peg.5040 | -
UPP3MT: uroporphyrinogen methyltransferase | 2 S-Adenosyl-L-methionine + Uroporphyrinogen III => 2 S-Adenosyl-L-homocysteine + dihydrosirohydrochlorin + proton | cytosol | 2.1.1.107 | 0000000.0.peg.5040 | -
SHCHD2: sirohydrochlorin dehydrogenase (NAD) | dihydrosirohydrochlorin + Nicotinamide adenine dinucleotide => proton + Nicotinamide adenine dinucleotide - reduced + sirohydrochlorin | cytosol | 1.3.1.76, 2.1.1.107 | 0000000.0.peg.5040 | -
OHPBAT: O-Phospho-4-hydroxy-L-threonine:2-oxoglutarate aminotransferase | L-glutamate(1-) + 2-Oxo-3-hydroxy-4-phosphobutanoate <=> 2-Oxoglutarate + O-Phospho-4-hydroxy-L-threonine | cytosol | 2.6.1.52 | 0000000.0.peg.2034 | -
4HTHRS: 4-Hydroxy-L-threonine synthase | Water + O-Phospho-4-hydroxy-L-threonine => 4-Hydroxy-L-threonine + hydrogenphosphate | cytosol | 4.2.3.1 | 0000000.0.peg.299 | -
ADCYRS: adenosylcobyric acid synthase (glutamine-hydrolysing) | Adenosyl cobyrinate diamide + 4 ATP + 4 L-glutamine + 4 Water => adenosyl-cobyric acid + 4 ADP + 4 L-glutamate(1-) + 4 proton + 4 hydrogenphosphate | cytosol | 6.3.5.10 | 0000000.0.peg.4860 | -
ASPO5: L-aspartate oxidase | L-aspartate(1-) + Fumarate => proton + Iminoaspartate + Succinate | cytosol | 1.4.3.16 | - | -
ASPO6: L-aspartate oxidase | L-aspartate(1-) + O2 => Hydrogen peroxide + proton + Iminoaspartate | cytosol | 1.4.3.16 | 0000000.0.peg.1028 | -
CBIAT: Cobinamide adenyltransferase | ATP + Cobinamide + proton <=> Adenosyl cobinamide + triphosphate(5-) | cytosol | 2.5.1.17 | 0000000.0.peg.2080 or 0000000.0.peg.4785 | -
ADOCBIK: Adenosyl cobinamide kinase | Adenosyl cobinamide + ATP => Adenosyl cobinamide phosphate + ADP + proton | cytosol | 2.7.1.156 | 0000000.0.peg.4865 | -
ACBIPGT: Adenosyl cobinamide phosphate guanyltransferase | Adenosyl cobinamide phosphate + GTP + proton => Adenosine-GDP-cobinamide + Diphosphate | cytosol | 2.7.1.156 | 0000000.0.peg.4865 | -
ADOCBLS: Adenosylcobalamin 5-phosphate synthase | Adenosine-GDP-cobinamide + N1-(alpha-D-ribosyl)-5,6-dimethylbenzimidazole => Adenosylcobalamin + GMP + proton | cytosol | 3.1.3.73 | 0000000.0.peg.4864 | -
CBLAT: cob(I)alamin adenosyltransferase | ATP + Cob(I)alamin + proton <=> Adenosylcobalamin + triphosphate(5-) | cytosol | 2.5.1.17 | 0000000.0.peg.2080 or 0000000.0.peg.4785 | -
CPC2MT: precorrin-2 C20-methyltransferase | S-Adenosyl-L-methionine + cobalt-precorrin 2 => S-Adenosyl-L-homocysteine + cobalt-precorrin 3 + proton | cytosol | 2.1.1.130 | 0000000.0.peg.1651 | -
CPC3MT: precorrin-3B C17-methyltransferase | S-Adenosyl-L-methionine + cobalt-precorrin 3 => S-Adenosyl-L-homocysteine + cobalt-precorrin 4 | cytosol | 2.1.1.131 | 0000000.0.peg.4870 | -
CPC6R: precorrin-6A reductase | cobalt-precorrin 6 + proton + Nicotinamide adenine dinucleotide phosphate - reduced => cobalt-dihydro-precorrin 6 + Nicotinamide adenine dinucleotide phosphate | cytosol | 1.3.1.54 | 0000000.0.peg.4869 | -
CPPPGO: coproporphyrinogen oxidase (O2 required) | Coproporphyrinogen III + 2 proton + O2 => 2 carbon dioxide + 2 Water + Protoporphyrinogen IX | cytosol | 1.3.3.3 | 0000000.0.peg.1862 | -
DPCOAK: dephospho-CoA kinase | ATP + Dephospho-CoA => ADP + Coenzyme A + proton | cytosol | 2.7.1.24 | 0000000.0.peg.5619 | -
DXPS: 1-deoxy-D-xylulose 5-phosphate synthase | Glyceraldehyde 3-phosphate + proton + pyruvate => carbon dioxide + 1-deoxy-D-xylulose 5-phosphate | cytosol | 4.1.3.37 | 0000000.0.peg.1567 | -
THZPSN: thiazole phosphate synthesis | ATP + L-cysteine + 1-deoxy-D-xylulose 5-phosphate + L-tyrosine => 4-Hydroxy-benzyl alcohol + 4-Methyl-5-(2-phosphoethyl)-thiazole + L-alanine + AMP + carbon dioxide + Water + proton + Diphosphate | cytosol | - | 0000000.0.peg.1590 or 0000000.0.peg.1706 or 0000000.0.peg.2192 or 0000000.0.peg.3922 | -
E4PD: Erythrose 4-phosphate dehydrogenase | D-Erythrose 4-phosphate + Water + Nicotinamide adenine dinucleotide <=> 4-Phospho-D-erythronate + 2 proton + Nicotinamide adenine dinucleotide - reduced | cytosol | 1.2.1.72 | 0000000.0.peg.1728 | -
GTPDPK: GTP diphosphokinase | ATP + GTP => AMP + Guanosine 3-diphosphate 5-triphosphate + proton | cytosol | 2.7.6.5 | 0000000.0.peg.1673 or 0000000.0.peg.2890 or 0000000.0.peg.481 or 0000000.0.peg.5237 | -
HETZK: hydroxyethylthiazole kinase | 4-Methyl-5-(2-hydroxyethyl)-thiazole + ATP => 4-Methyl-5-(2-phosphoethyl)-thiazole + ADP + proton | cytosol | 2.7.1.50 | 0000000.0.peg.1287 | -
HMPK1: hydroxymethylpyrimidine kinase (ATP) | 4-Amino-5-hydroxymethyl-2-methylpyrimidine + ATP => 4-Amino-2-methyl-5-phosphomethylpyrimidine + ADP + proton | cytosol | 2.7.1.49 | 0000000.0.peg.1289 | -
PMPK: phosphomethylpyrimidine kinase | 4-Amino-2-methyl-5-phosphomethylpyrimidine + ATP => 2-Methyl-4-amino-5-hydroxymethylpyrimidine diphosphate + ADP | cytosol | 2.7.4.7 | 0000000.0.peg.1289 | -
MEPCT: 2-C-methyl-D-erythritol 4-phosphate cytidylyltransferase | 2-C-methyl-D-erythritol 4-phosphate + CTP + proton => 4-(cytidine 5-diphospho)-2-C-methyl-D-erythritol + Diphosphate | cytosol | 2.7.7.60 | 0000000.0.peg.759 | -
CDPMEK: 4-(cytidine 5-diphospho)-2-C-methyl-D-erythritol kinase | 4-(cytidine 5-diphospho)-2-C-methyl-D-erythritol + ATP => 2-phospho-4-(cytidine 5-diphospho)-2-C-methyl-D-erythritol + ADP + proton | cytosol | 2.7.1.148 | 0000000.0.peg.4177 | -
MECDPS: 2-C-methyl-D-erythritol 2,4-cyclodiphosphate synthase | 2-phospho-4-(cytidine 5-diphospho)-2-C-methyl-D-erythritol => 2-C-methyl-D-erythritol 2,4-cyclodiphosphate + CMP | cytosol | 4.6.1.12 | 0000000.0.peg.1354 | -
MECDPDH2: 2C-methyl-D-erythritol 2,4 cyclodiphosphate dehydratase | 2-C-methyl-D-erythritol 2,4-cyclodiphosphate + Nicotinamide adenine dinucleotide - reduced => 1-hydroxy-2-methyl-2-(E)-butenyl 4-diphosphate + Water + Nicotinamide adenine dinucleotide | cytosol | 1.17.7.1 | 0000000.0.peg.2681 | -
DMPPS: 1-hydroxy-2-methyl-2-(E)-butenyl 4-diphosphate reductase (dmpp) | 1-hydroxy-2-methyl-2-(E)-butenyl 4-diphosphate + proton + Nicotinamide adenine dinucleotide - reduced => Dimethylallyl diphosphate + Water + Nicotinamide adenine dinucleotide | cytosol | 1.17.1.2 | 0000000.0.peg.4876 | -
DMATT: dimethylallyltranstransferase | Dimethylallyl diphosphate + Isopentenyl diphosphate => Geranyl diphosphate + Diphosphate | cytosol | 2.5.1.1 | 0000000.0.peg.1566 | -
GRTT: geranyltranstransferase | Geranyl diphosphate + Isopentenyl diphosphate => Farnesyl diphosphate + Diphosphate | cytosol | 2.5.1.10 | 0000000.0.peg.1566 | -
UDCPDPS: Undecaprenyl diphosphate synthase | Farnesyl diphosphate + 8 Isopentenyl diphosphate => 8 Diphosphate + Undecaprenyl diphosphate | cytosol | 2.5.1.31 | - | -
IPDDI: isopentenyl-diphosphate D-isomerase | Isopentenyl diphosphate <=> Dimethylallyl diphosphate | cytosol | 5.3.3.2 | 0000000.0.peg.3127 or 0000000.0.peg.3559 | -
IPDPS: 1-hydroxy-2-methyl-2-(E)-butenyl 4-diphosphate reductase (ipdp) | 1-hydroxy-2-methyl-2-(E)-butenyl 4-diphosphate + proton + Nicotinamide adenine dinucleotide - reduced => Water + Isopentenyl diphosphate + Nicotinamide adenine dinucleotide | cytosol | 1.17.1.2 | 0000000.0.peg.4876 | -
NADK: NAD kinase | ATP + Nicotinamide adenine dinucleotide => ADP + proton + Nicotinamide adenine dinucleotide phosphate | cytosol | 2.7.1.23 | 0000000.0.peg.1569 | -
NADN: NAD nucleosidase | Water + Nicotinamide adenine dinucleotide => ADPribose + proton + Nicotinamide | cytosol | 3.2.2.5 | - | -
NNAM: nicotinamidase | Water + Nicotinamide => Nicotinate + Ammonium | cytosol | 3.5.1.19 | 0000000.0.peg.4284 | -
NADS1: NAD synthase (nh3) | ATP + Deamino-NAD+ + Ammonium => AMP + proton + Nicotinamide adenine dinucleotide + Diphosphate | cytosol | 6.3.1.5 | 0000000.0.peg.1881 | -
NMNAT: nicotinamide-nucleotide adenylyltransferase | ATP + proton + NMN => Nicotinamide adenine dinucleotide + Diphosphate | cytosol | 2.7.7.1 | 0000000.0.peg.3378 | -
NNDMBRT: Nicotinate-nucleotide dimethylbenzimidazole phosphoribosyltransferase | 5,6-Dimethylbenzimidazole + Nicotinate D-ribonucleotide => N1-(5-Phospho-alpha-D-ribosyl)-5,6-dimethylbenzimidazole + proton + Nicotinate | cytosol | 2.4.2.21 | 0000000.0.peg.4866 | -
RZ5PP: alpha-ribazole 5-phosphate phosphatase | N1-(5-Phospho-alpha-D-ribosyl)-5,6-dimethylbenzimidazole + Water => hydrogenphosphate + N1-(alpha-D-ribosyl)-5,6-dimethylbenzimidazole | cytosol | 3.1.3.- | 0000000.0.peg.4958 | -
OPHBDC: Octaprenyl-hydroxybenzoate decarboxylase | 3-Octaprenyl-4-hydroxybenzoate + proton => 2-Octaprenylphenol + carbon dioxide | cytosol | 4.1.1.- | (0000000.0.peg.3561 and 0000000.0.peg.3564) or (0000000.0.peg.987 and 0000000.0.peg.988) | -
PNTK: pantothenate kinase | ATP + (R)-Pantothenate => D-4'-Phosphopantothenate + ADP + proton | cytosol | 2.7.1.33 | 0000000.0.peg.2421 | -
PPCDC: phosphopantothenoylcysteine decarboxylase | N-((R)-4-Phosphopantothenoyl)-L-cysteine + proton => carbon dioxide + Pantetheine 4'-phosphate | cytosol | 4.1.1.36 | 0000000.0.peg.2420 | -
PYDAMK: pyridoxamine kinase | ATP + Pyridoxamine => ADP + proton + Pyridoxamine 5'-phosphate | cytosol | 4.2.3.12 | 0000000.0.peg.2884 or 0000000.0.peg.4463 | -
PYDXK: pyridoxal kinase | ATP + Pyridoxal => ADP + proton + Pyridoxal 5'-phosphate | cytosol | 1.4.3.6 | 0000000.0.peg.2884 or 0000000.0.peg.4463 | -
PYDXNK: pyridoxine kinase | ATP + Pyridoxine => ADP + proton + Pyridoxine 5'-phosphate | cytosol | 3.4.2.1 | 0000000.0.peg.2884 or 0000000.0.peg.4463 | -
RBFK: riboflavin kinase | ATP + Riboflavin => ADP + FMN + proton | cytosol | 2.7.1.26 | 0000000.0.peg.2613 | -
FMNAT: FMN adenylyltransferase | ATP + FMN + proton => Flavin adenine dinucleotide oxidized + Diphosphate | cytosol | 2.7.7.2 | 0000000.0.peg.2613 | -